One subsystem of SRR9274988.asm1 (Gibbons-Lab/2021_microbiome_course_data), a genome-scale metabolic model of an organism or community that the file does not name: 65 reactions and 12 genes.
The model file names no subsystems; reactions are grouped by the subsystem or pathway that their identifiers have in BiGG, VMH, KEGG or MetaCyc, so a group may be only a fragment of its pathway.

- H2O + Hep 2 enoyl CoA ⇌ 3 Hydroxyheptanoyl CoA in the cytosol. 3 hydroxyacyl CoA dehydratase  3 hydroxyheptanoyl CoA, encoded by k141_40_15.
- 3 Hydroxyheptanoyl CoA + NAD+ → 3 oxoheptanoyl CoA + H+ + NADH in the cytosol. 3 hydroxyacyl CoA dehydrogenase   3 oxoheptaryl CoA, encoded by k141_40_15.
- H2O + Nona 2 enoyl CoA ⇌ 3 Hydroxynonanoyl CoA in the cytosol. 3 hydroxyacyl CoA dehydratase  3 hydroxynonanoyl CoA, encoded by k141_40_15.
- 3 Hydroxynonanoyl CoA + NAD+ → 3 Oxononanoyl CoA + H+ + NADH in the cytosol. 3 hydroxyacyl CoA dehydrogenase  3 oxononaryl CoA, encoded by k141_40_15.
- H2O + Phenyl deca 2 enoyl CoA ⇌ 3 Hydroxyphenyldecanoyl CoA in the cytosol. 3 hydroxyacyl CoA dehydratase  3 hydroxyphenyldecanoyl CoA, encoded by k141_40_15.
- 3 Hydroxyphenyldecanoyl CoA + NAD+ → 3 Oxophenyldecanoyl CoA + H+ + NADH in the cytosol. 3 hydroxyacyl CoA dehydrogenase  3 oxophenydecanoyl CoA, encoded by k141_40_15.
- H2O + Phenyl nona 2 enoyl CoA ⇌ 3 Hydroxyphenylnonanoyl CoA in the cytosol. 3 hydroxyacyl CoA dehydratase  3 hydroxyphenylnonanoyl CoA, encoded by k141_40_15.
- 3 Hydroxyphenylnonanoyl CoA + NAD+ → 3 Oxophenylnonanoyl CoA + H+ + NADH in the cytosol. 3 hydroxyacyl CoA dehydrogenase  3 oxophenynonanoyl CoA, encoded by k141_40_15.
- H2O + Phenyl octa 2 enoyl CoA ⇌ 3 Hydroxyphenyloctanoyl CoA in the cytosol. 3 hydroxyacyl CoA dehydratase  3 hydroxyphenyloctanoyl CoA, encoded by k141_40_15.
- 3 Hydroxyphenyloctanoyl CoA + NAD+ → 3 Oxophenyloctanoyl CoA + H+ + NADH in the cytosol. 3 hydroxyacyl CoA dehydrogenase  3 oxophenyoctanoyl CoA, encoded by k141_40_15.
- H2O + Phenyl hepta 2 enoyl CoA ⇌ 3 Hydroxyphenylheptanoyl CoA in the cytosol. 3 hydroxyacyl CoA dehydratase  3 hydroxyphenylheptanoyl CoA, encoded by k141_40_15.
- 3 Hydroxyphenylheptanoyl CoA + NAD+ → 3 Oxophenylheptanoyl CoA + H+ + NADH in the cytosol. 3 hydroxyacyl CoA dehydrogenase  3 oxophenyheptanoyl CoA, encoded by k141_40_15.
- H2O + Phenyl hexa 2 enoyl CoA ⇌ 3 Hydroxyphenylhexanoyl CoA in the cytosol. 3 hydroxyacyl CoA dehydratase  3 hydroxyphenylhexanoyl CoA, encoded by k141_40_15.
- 3 Hydroxyphenylhexanoyl CoA + NAD+ → 3 Oxophenylhexanoyl CoA + H+ + NADH in the cytosol. 3 hydroxyacyl CoA dehydrogenase  3 oxophenyhexanoyl CoA, encoded by k141_40_15.
- H2O + Phenyl pent 2 enoyl CoA ⇌ 3 Hydroxyphenylpentanoyl CoA in the cytosol. 3 hydroxyacyl CoA dehydratase  3 hydroxyphenylpentanoyl CoA, encoded by k141_40_15.
- 3 Hydroxyphenylpentanoyl CoA + NAD+ → 3 Oxophenylpentanoyl CoA + H+ + NADH in the cytosol. 3 hydroxyacyl CoA dehydrogenase  3 oxophenypentanoyl CoA, encoded by k141_40_15.
- H2O + 4 Phenyl but 2 enoyl CoA ⇌ 3 Hydroxyphenylbutanoyl CoA in the cytosol. 3 hydroxyacyl CoA dehydratase  3 hydroxyphenylbutyryl CoA, encoded by k141_40_15.
- 3 Hydroxyphenylbutanoyl CoA + NAD+ → 3 Oxophenylbutanoyl CoA + H+ + NADH in the cytosol. 3 hydroxyacyl CoA dehydrogenase  3 oxophenybutyryl CoA, encoded by k141_40_15.
- 6 acetylthiohex 2 enoyl CoA + H2O ⇌ 3 Hydroxy 6 acetylthiohexanoyl CoA in the cytosol. 3 hydroxyacyl CoA dehydratase  3 hydroxy 6 acetylthiohexanoyl CoA, encoded by k141_40_15.
- 3 Hydroxy 6 acetylthiohexanoyl CoA + NAD+ → 3 Oxo 6 acetylthiohexanoyl CoA + H+ + NADH in the cytosol. 3 hydroxyacyl CoA dehydrogenase  3 oxo 6acetylthiohexanoyl CoA, encoded by k141_40_15.
- S 3 hydroxy 7Z tetradecenyl CoA ⇌ H2O + Trans cis tetradeca 2 7 dienoyl CoA in the cytosol. 3 hydroxyacyl CoA dehydratase  3 hydroxy  7Z  tetradecenyl CoA, encoded by k141_40_15.
- FAD + Tetradecenoyl-CoA (n-C14:1CoA) ⇌ FADH2 + Trans cis tetradeca 2 7 dienoyl CoA in the cytosol. Acyl CoA dehydrogenase  cis tetradec 7 enoyl CoA, no gene assigned.
- S 3 hydroxy 5Z dodedecenyl CoA ⇌ Trans cis dodedeca 2 5 dienoyl CoA + H2O in the cytosol. 3 hydroxyacyl CoA dehydratase  3 hydroxy  5Z  dodedecenyl CoA, encoded by k141_40_15.
- Cis dodedec 5 enoyl CoA + FAD + H+ ⇌ Trans cis dodedeca 2 5 dienoyl CoA + FADH2 in the cytosol. Acyl CoA dehydrogenase  cis dodedec 5 enoyl CoA  C121d5, no gene assigned.
- 3-hydroxy-(5Z)-dodecenoyl-CoA ⇌ H2O + Trans cis tetradeca 2 5 dienoyl CoA in the cytosol. 3 hydroxyacyl CoA dehydratase  3 hydroxy  5Z  tetradecenyl CoA, encoded by k141_40_15.
- S 3 hydroxy 5Z 8Z tetradecedienyl CoA ⇌ H2O + Trans cis cis tetradec 2 5 8 trienoyl CoA in the cytosol. 3 hydroxyacyl CoA dehydratase  3 hydroxy  5Z 8Z  tetradec dienyl CoA, encoded by k141_40_15.
- S 3 hydroxy 6Z dodedecenyl CoA ⇌ Trans cis dodedec 2 6 dienoyl CoA + H2O in the cytosol. 3 hydroxyacyl CoA dehydratase  3 hydroxy  6Z  dodedecenyl CoA, encoded by k141_40_15.
- 3 Hydroxy 4Z decenoyl CoA ⇌ 2 trans 4 cis decadienoyl CoA + H2O in the cytosol. 3 hydroxyacyl CoA dehydratase  3 hydroxy  4Z  decenyl CoA, encoded by k141_40_15.
- 2 trans 4 cis decadienoyl CoA + H+ + NADPH → Trans-Dec-2-enoyl-CoA + NADP+ in the cytosol. 2 4 dienoyl CoA reductase, encoded by k141_42_6.
- 4 cis decenoyl CoA + FAD + 2 H+ ⇌ 2 trans 4 cis decadienoyl CoA + FADH2 in the cytosol. Acyl CoA dehydrogenase  4 cis decenoyl CoA, no gene assigned.
- H2O + Linoleic coenzyme A → CoA + H+ + Linoleic acid (all cis C18:2) n-6 in the cytosol. Linoleoyl-CoA hydrolase (18:2(9Z,12Z)) (EC 3.1.2.2), encoded by k141_90_40.
- ATP + CoA + Tetradecenoate (n-C14:1) → AMP + Diphosphate + Tetradecenoyl-CoA (n-C14:1CoA) in the cytosol. Fatty acid  CoA ligase  tetradecenoate (EC 6.2.1.3), encoded by k141_16_7 or k141_36_3 or k141_39_12 or k141_59_7 or k141_81_25.
- S 3 hydroxy 7Z tetradecenyl CoA + NAD+ → 3 oxo 7Z tetradecenyl CoA + H+ + NADH in the cytosol. 3 hydroxyacyl CoA dehydrogenase  3 oxo  7Z  tetradecenyl CoA, encoded by k141_40_15.
- 3 oxo 7Z tetradecenyl CoA + CoA → Acetyl-CoA + Cis dodedec 5 enoyl CoA in the cytosol. Acetyl CoA C acyltransferase  cis dodedec 5 enoyl CoA  C121d5, no gene assigned.
- Acetyl-CoA + 8 H+ + 3 Malonyl CoA + 6 NADPH → 3 CO2 + 4 CoA + 2 H2O + 6 NADP+ + Octanoate (n-C8:0) in the cytosol. Fatty acid synthase  n C80   lumped reaction (EC 2.3.1.85), encoded by k141_63_9 or (k141_15_39 and k141_63_9).
- 3 H+ + Malonyl CoA + 2 NADPH + Octanoate (n-C8:0) → CO2 + CoA + Decanoate (n-C10:0) + H2O + 2 NADP+ in the cytosol. Fatty acid synthase  n C100 (EC 2.3.1.85), encoded by k141_63_9 or (k141_15_39 and k141_63_9).
- Decanoate (n-C10:0) + 3 H+ + Malonyl CoA + 2 NADPH → CO2 + CoA + Dodecanoate (n-C12:0) + H2O + 2 NADP+ in the cytosol. Fatty acid synthase  n C120 (EC 2.3.1.85), encoded by k141_63_9 or (k141_15_39 and k141_63_9).
- Dodecanoate (n-C12:0) + 3 H+ + Malonyl CoA + 2 NADPH → CO2 + CoA + H2O + 2 NADP+ + Tetradecanoate (n-C14:0) in the cytosol. Fatty acid synthase  n C140 (EC 2.3.1.85), encoded by k141_63_9 or (k141_15_39 and k141_63_9).
- ATP + 7 CoA + 6 FAD + 6 H2O + 6 NAD+ + Tetradecanoate (n-C14:0) → 7 Acetyl-CoA + AMP + 6 FADH2 + 6 H+ + 6 NADH + Diphosphate in the cytosol. Fatty acid oxidation (tetradecanoate), encoded by k141_40_15.
- 3 H+ + Malonyl CoA + 2 NADPH + Tetradecanoate (n-C14:0) → CO2 + CoA + H2O + Hexadecanoate (n-C16:0) + 2 NADP+ in the cytosol. Fatty acid synthase  n C160 (EC 2.3.1.85), encoded by k141_63_9 or (k141_15_39 and k141_63_9).
- ATP + 8 CoA + 7 FAD + 7 H2O + Hexadecanoate (n-C16:0) + 7 NAD+ → 8 Acetyl-CoA + AMP + 7 FADH2 + 7 H+ + 7 NADH + Diphosphate in the cytosol. Fatty acid oxidation (n-C16:0), encoded by k141_40_15.
- 3 H+ + Hexadecanoate (n-C16:0) + Malonyl CoA + 2 NADPH → CO2 + CoA + H2O + 2 NADP+ + Octadecanoate (n-C18:0) in the cytosol. Fatty acid synthase  n C180 (EC 2.3.1.85), encoded by k141_63_9 or (k141_15_39 and k141_63_9).
- ATP + 9 CoA + 8 FAD + 8 H2O + 8 NAD+ + Octadecanoate (n-C18:0) → 9 Acetyl-CoA + AMP + 8 FADH2 + 8 H+ + 8 NADH + Diphosphate in the cytosol. Fatty acid oxidation (octadecanoate), encoded by k141_40_15.
- 4 H+ + Hexadecanoate (n-C16:0) + Malonyl CoA + 3 NADPH + O2 → CO2 + CoA + 3 H2O + 3 NADP+ + Octadecenoate (n-C18:1) in the cytosol. Fatty acid synthase  n C181, encoded by k141_15_39 and k141_63_9.
- ATP + 9 CoA + 7 FAD + 8 H2O + 8 NAD+ + Octadecenoate (n-C18:1) → 9 Acetyl-CoA + AMP + 7 FADH2 + 8 H+ + 8 NADH + Diphosphate in the cytosol. FAO10, encoded by k141_40_15.
- 4 H+ + Malonyl CoA + 3 NADPH + O2 + Tetradecanoate (n-C14:0) → CO2 + CoA + 3 H2O + Hexadecenoate (n-C16:1) + 3 NADP+ in the cytosol. Fatty acid synthase  n C161, encoded by k141_15_39 and k141_63_9.
- ATP + 8 CoA + 6 FAD + 7 H2O + Hexadecenoate (n-C16:1) + 7 NAD+ → 8 Acetyl-CoA + AMP + 6 FADH2 + 7 H+ + 7 NADH + Diphosphate in the cytosol. FAO11, encoded by k141_40_15.
- ATP + CoA + Dodecanoate (n-C12:0) → AMP + Dodecanoyl-CoA (n-C12:0CoA) + Diphosphate in the cytosol. Long-Chain-Fatty-Acid Coenzyme A Ligase, encoded by k141_16_7 or k141_36_3 or k141_39_12 or k141_59_7 or k141_81_25.
- S 3 hydroxy 5Z dodedecenyl CoA + NAD+ → 3 oxo 5Z dodedecenyl CoA + H+ + NADH in the cytosol. 3 hydroxyacyl CoA dehydrogenase  3 oxo  5Z  dodedecenyl CoA, encoded by k141_40_15.
- 3 oxo 5Z dodedecenyl CoA + CoA → Acetyl-CoA + 1-decanoyl-CoA in the cytosol. Acetyl CoA C acyltransferase  cis dec 3 enoyl CoA  C101d3, no gene assigned.
- 1-decanoyl-CoA → Trans-Dec-2-enoyl-CoA + H+ in the cytosol. Decenyl coa cis trans isomerization  cis dec 3 enoyl CoA, encoded by k141_40_15.
- 3-hydroxy-(5Z)-dodecenoyl-CoA + NAD+ → 3 oxo 5Z tetradecenyl CoA + H+ + NADH in the cytosol. 3 hydroxyacyl CoA dehydrogenase  3 oxo  5Z  tetradecenyl CoA, encoded by k141_40_15.
- S 3 hydroxy 5Z 8Z tetradecedienyl CoA + NAD+ → 3 oxo 5Z 8Z tetradec dienyl CoA + H+ + NADH in the cytosol. 3 hydroxyacyl CoA dehydrogenase  3 oxo  5Z 8Z  tetradec dienyl CoA, encoded by k141_40_15.
- 3 oxo 5Z 8Z tetradec dienyl CoA + CoA → Acetyl-CoA + Cis cis dodedec 3 6 dienoyl CoA in the cytosol. Acetyl CoA C acyltransferase  cis cis dodedec 3 6 dienoyl CoA, no gene assigned.
- Cis cis dodedec 3 6 dienoyl CoA → Trans cis dodedec 2 6 dienoyl CoA in the cytosol. Cis trans isomerization  cis trans isomerization  3Z 6Z dodec dienoyl CoA, encoded by k141_40_15.
- S 3 hydroxy 6Z dodedecenyl CoA + NAD+ → 3 oxo 6Z dodedecenyl CoA + H+ + NADH in the cytosol. 3 hydroxyacyl CoA dehydrogenase  3 oxo  6Z  dodedecenyl CoA, encoded by k141_40_15.
- 3 oxo 6Z dodedecenyl CoA + CoA → Acetyl-CoA + 4 cis decenoyl CoA in the cytosol. Acetyl CoA C acyltransferase  4 cis decenoyl CoA, no gene assigned.
- 3 Hydroxy 4Z decenoyl CoA + NAD+ → 3 oxo 4Z decenoyl CoA + H+ + NADH in the cytosol. 3 hydroxyacyl CoA dehydrogenase  3 oxo  4Z  decenyl CoA, encoded by k141_40_15.
- H2O + Vaccenyl coenzyme A → CoA + H+ + Vaccenic acid in the cytosol. Palmitoyl Coenzyme A Hydrolase, encoded by k141_90_40.
- H+ + Malonyl CoA → Acetyl-CoA + CO2 in the cytosol. Malonyl-CoA Decarboxylase cytoplasmic (EC 4.1.1.9), encoded by k141_63_7 and k141_63_8.
- H2O + Phosphatidyl 1D myo inositol → 1,2-Diacyl-sn-glycerol (dihexadecanoyl, n-C16:0) + H+ + 1D-myo-Inositol 1-phosphate in the cytosol. PLCD, no gene assigned.
- H2O + Pentanoyl-CoA → CoA + H+ + Pentanoate in the cytosol. Fatty acid CoA thioesterase  pentanoate, encoded by k141_90_40.
- ATP + CoA + Pentanoate → AMP + Diphosphate + Pentanoyl-CoA in the cytosol. Fatty acid  CoA ligase  pentanoate, no gene assigned.
- H2O + Heptanoyl-COA → CoA + H+ + Heptanoate in the cytosol. Fatty acid CoA thioesterase  heptanoate, encoded by k141_90_40.
- ATP + CoA + Heptanoate → AMP + Heptanoyl-COA + Diphosphate in the cytosol. Acyl-CoA synthetase (7:0), encoded by k141_36_3 or k141_81_25.

Subsystem: Fatty Acid Metabolism